Transport reactions in Homo sapiens (part 11 of 21)
Subsystem of blankName (saracardoso/Metabolic_Models), a genome-scale metabolic model of Homo sapiens. It holds 4034 reactions and 586 genes.

1670. MAR04990
   H2S [cytosol] ⇌ H2S [extracellular]

1671. MAR04993
   pyridoxine [cytosol] ⇌ pyridoxine [extracellular]
   Evidence: PMID 14977409

1672. MAR04994
   spermidine [cytosol] ⇌ spermidine [extracellular]
   Genes: SLC22A1
   Evidence: PMID 1526979

1673. MAR04996
   glucosamine [extracellular] → glucosamine [cytosol]
   Genes: SLC2A1 or SLC2A2 or SLC2A4
   Evidence: PMID 12750891

1674. MAR05000
   ethanol [cytosol] ⇌ ethanol [extracellular]

1675. MAR05002
   ribitol [cytosol] ⇌ ribitol [extracellular]
   Evidence: PMID 15234337

1676. MAR05005
   bilirubin [extracellular] + Na+ [extracellular] → bilirubin [cytosol] + Na+ [cytosol]
   Genes: CP
   Evidence: PMID 11023036, 1554704, 18021224, 4553030, 8725559 Closed in the default model.

1677. MAR05009
   NO [cytosol] ⇌ NO [extracellular]

1678. MAR05010
   pyridoxamine [cytosol] ⇌ pyridoxamine [extracellular]
   Evidence: PMID 14977409

1679. MAR05011
   methylglyoxal [cytosol] ⇌ methylglyoxal [extracellular]

1680. MAR05020
   D-3-amino-isobutanoate [cytosol] → D-3-amino-isobutanoate [extracellular]

1681. MAR05023
   NH4+ [cytosol] → NH4+ [extracellular]
   Genes: RHAG Closed in the default model.

1682. MAR05198
   albumin [cytosol] → albumin [extracellular]
   Evidence: PMID 15843442, 2396980, 3578517, 9160046 Closed in the default model.

1683. MAR05197
   albumin [extracellular] → albumin [lysosome]
   Evidence: PMID 15843442, 2396980, 3578517, 9160046 Closed in the default model.

1684. MAR05200
   antichymotrypsin [cytosol] → antichymotrypsin [extracellular] Closed in the default model.

1685. MAR05199
   antichymotrypsin [extracellular] → antichymotrypsin [lysosome] Closed in the default model.

1686. MAR05202
   antitrypsin [cytosol] → antitrypsin [extracellular]
   Evidence: PMID 12023832, 15843442, 2396980, 3578517, 7544533, 9160046 Closed in the default model.

1687. MAR05201
   antitrypsin [extracellular] → antitrypsin [lysosome]
   Evidence: PMID 12023832, 15843442, 2396980, 3578517, 7544533, 9160046 Closed in the default model.

1688. MAR05206
   apoA1 [cytosol] ⇌ apoA1 [extracellular]
   Evidence: PMID 15976321, 16680030

1689. MAR05204
   apoA1 [extracellular] → apoA1 [lysosome]
   Evidence: PMID 12006608 Closed in the default model.

1690. MAR05213
   fibrinogen [cytosol] → fibrinogen [extracellular]
   Evidence: PMID 10766195, 11460506, 18676163, 2695254 Closed in the default model.

1691. MAR05212
   fibrinogen [extracellular] → fibrinogen [lysosome]
   Evidence: PMID 10766195, 11460506, 18676163, 2695254 Closed in the default model.

1692. MAR05215
   haptoglobin [cytosol] → haptoglobin [extracellular] Closed in the default model.

1693. MAR05214
   haptoglobin [extracellular] → haptoglobin [lysosome] Closed in the default model.

1694. MAR05216
   plasminogen [cytosol] → plasminogen [extracellular] Closed in the default model.

1695. MAR05217
   plasminogen [extracellular] → plasminogen [lysosome] Closed in the default model.

1696. MAR05219
   prothrombin [cytosol] → prothrombin [extracellular] Closed in the default model.

1697. MAR05218
   prothrombin [extracellular] → prothrombin [lysosome] Closed in the default model.

1698. MAR05221
   MAM00186c [cytosol] ⇌ MAM00186s [extracellular]

1699. MAR05220
   MAM00186s [extracellular] → MAM00186l [lysosome] Closed in the default model.

1700. MAR05231
   LPL [cytosol] → LPL [extracellular] Closed in the default model.

1701. MAR05232
   HDL remnant [extracellular] → HDL remnant [lysosome] Closed in the default model.

1702. MAR05236
   HDL [endoplasmic reticulum] → HDL [extracellular] Closed in the default model.

1703. MAR05237
   LDL remnant [extracellular] → LDL remnant [lysosome]

1704. MAR05240
   LDL [endoplasmic reticulum] → LDL [extracellular] Closed in the default model.

1705. MAR05246
   chylomicron remnant [extracellular] → chylomicron remnant [lysosome]
   Genes: LDLR

1706. MAR05295, EC 3.6.3.9
   ATP [cytosol] + H2O [cytosol] + K+ [extracellular] + Na+ [cytosol] → ADP [cytosol] + H+ [cytosol] + K+ [cytosol] + Na+ [extracellular] + Pi [cytosol]
   Genes: (ATP1B4 and FXYD2 and ATP1A1) or (ATP1A2 and ATP1B2 and FXYD2) or (ATP1A2 and ATP1B3 and FXYD2) or (ATP1B4 and ATP1A3 and FXYD2) or (ATP1A3 and FXYD2 and ATP1B1) or (ATP1A3 and ATP1B2 and FXYD2) or (ATP1B3 and ATP1A3 and FXYD2) or (ATP1B4 and ATP1A4 and FXYD2) or (ATP1A4 and FXYD2 and ATP1B1) or (ATP1B2 and ATP1A4 and FXYD2) or (ATP1B3 and ATP1A4 and FXYD2) or (FXYD2 and ATP1B1 and ATP1A1) or (ATP1B2 and FXYD2 and ATP1A1) or (ATP1B3 and FXYD2 and ATP1A1) or (ATP1A2 and ATP1B4 and FXYD2) or (ATP1A2 and FXYD2 and ATP1B1)
   Evidence: PMID 2835623, 6258180 Closed in the default model.

1707. MAR05296
   methanol [cytosol] ⇌ methanol [extracellular]

1708. MAR05303
   ATP [cytosol] ⇌ ATP [extracellular]
   Evidence: PMID 10913128, 11147574, 11557556, 12269403, 14613890, 15210701, 15958381, 17124168, 179827, 18697206, 3031070, 3244197, 9305892

1709. MAR05413
   H+ [extracellular] + Pi [extracellular] → H+ [cytosol] + Pi [cytosol]
   Genes: SLC20A1 or SLC20A2

1710. MAR05429
   ATP [cytosol] + H2O [cytosol] + 2 K+ [extracellular] + 3 Na+ [cytosol] → ADP [cytosol] + H+ [cytosol] + 2 K+ [cytosol] + 3 Na+ [extracellular] + Pi [cytosol]
   Genes: (ATP1B4 and FXYD2 and ATP1A1) or (ATP1A2 and ATP1B2 and FXYD2) or (ATP1A2 and ATP1B3 and FXYD2) or (ATP1B4 and ATP1A3 and FXYD2) or (ATP1A3 and FXYD2 and ATP1B1) or (ATP1A3 and ATP1B2 and FXYD2) or (ATP1B3 and ATP1A3 and FXYD2) or (ATP1B4 and ATP1A4 and FXYD2) or (ATP1A4 and FXYD2 and ATP1B1) or (ATP1B2 and ATP1A4 and FXYD2) or (ATP1B3 and ATP1A4 and FXYD2) or (FXYD2 and ATP1B1 and ATP1A1) or (ATP1B2 and FXYD2 and ATP1A1) or (ATP1B3 and FXYD2 and ATP1A1) or (ATP1A2 and ATP1B4 and FXYD2) or (ATP1A2 and FXYD2 and ATP1B1) Closed in the default model.

1711. MAR05430
   H+ [cytosol] + Na+ [extracellular] → H+ [extracellular] + Na+ [cytosol]
   Genes: SLC9A3 or SLC9A1 or SLC9A2 or SLC9A5 or SLC9A4 or SLC9A9 Closed in the default model.

1712. MAR05433
   K+ [cytosol] → K+ [extracellular]
   Genes: (ABCC8 and KCNJ8) or (ABCC9 and KCNJ8) or (ABCC8 and KCNJ11) or (ABCC9 and KCNJ11) Closed in the default model.

1713. MAR05435
   2 Na+ [extracellular] + taurolithocholate [extracellular] → 2 Na+ [cytosol] + taurolithocholate [cytosol]
   Genes: SLC10A1 or SLC10A2
   Evidence: PMID 11076396, 11819755, 17404808, 6384004 Closed in the default model.

1714. MAR05436
   glycolithocholate [extracellular] + 2 Na+ [extracellular] → glycolithocholate [cytosol] + 2 Na+ [cytosol]
   Genes: SLC10A1 or SLC10A2
   Evidence: PMID 11076396, 11819755, 17404808, 6384004 Closed in the default model.

1715. MAR05437
   2 Na+ [extracellular] + tauroursodeoxycholate [extracellular] → 2 Na+ [cytosol] + tauroursodeoxycholate [cytosol]
   Genes: SLC10A1 or SLC10A2
   Evidence: PMID 11076396, 11819755, 17404808, 6384004 Closed in the default model.

1716. MAR05438
   glycoursodeoxycholate [extracellular] + 2 Na+ [extracellular] → glycoursodeoxycholate [cytosol] + 2 Na+ [cytosol]
   Genes: SLC10A1 or SLC10A2
   Evidence: PMID 11076396, 11819755, 17404808, 6384004 Closed in the default model.

1717. MAR05440
   bilirubin [extracellular] → bilirubin [cytosol]
   Evidence: PMID 12883891, 12856180, 11023036, 1554704, 18021224, 4553030, 793184, 8725559, 8781017, 12739169 Closed in the default model.

1718. MAR05993
   citrate [extracellular] + H+ [extracellular] → citrate [cytosol] + H+ [cytosol]

1719. MAR05994
   citrate [extracellular] + Na+ [extracellular] → citrate [cytosol] + Na+ [cytosol]
   Genes: SLC13A2 or SLC13A5 Closed in the default model.

1720. MAR05995
   citrate [extracellular] + 2 Na+ [extracellular] → citrate [cytosol] + 2 Na+ [cytosol]
   Genes: SLC13A2 Closed in the default model.

1721. MAR05996
   citrate [extracellular] + 3 Na+ [extracellular] → citrate [cytosol] + 3 Na+ [cytosol]
   Genes: SLC7A6 or SLC13A3
   Evidence: PMID 12739168, 12915942 Closed in the default model.

1722. MAR05997
   citrate [extracellular] + 4 Na+ [extracellular] → citrate [cytosol] + 4 Na+ [cytosol]
   Genes: SLC13A5
   Evidence: PMID 12915942 Closed in the default model.

1723. MAR06057
   Na+ [extracellular] + Pi [extracellular] → Na+ [cytosol] + Pi [cytosol]
   Genes: SLC17A1
   Evidence: PMID 12811560 Closed in the default model.

1724. MAR06247
   prostaglandin F2alpha [extracellular] → prostaglandin F2alpha [cytosol]
   Genes: SLC22A2 or SLC22A3 or SLCO2A1 or SLC22A1
   Evidence: PMID 12883891, 12856180, 11023036, 1554704, 18021224, 4553030, 793184, 8725559, 8781017, 12739169 Closed in the default model.

1725. MAR06252
   20-hydroxy-arachidonate [cytosol] → 20-hydroxy-arachidonate [extracellular]
   Evidence: PMID 12883891, 12856180, 11023036, 1554704, 18021224, 4553030, 793184, 8725559, 8781017, 12739169 Closed in the default model.

1726. MAR06266
   prostaglandin D2 [extracellular] → prostaglandin D2 [cytosol]
   Genes: SLCO2A1
   Evidence: PMID 12883891, 12856180, 11023036, 1554704, 18021224, 4553030, 793184, 8725559, 8781017, 12739169

1727. MAR06406
   ATP [cytosol] + H2O [cytosol] + lipoic acid [extracellular] + 2 Na+ [extracellular] → ADP [cytosol] + H+ [cytosol] + lipoic acid [cytosol] + 2 Na+ [cytosol] + Pi [cytosol]
   Genes: SLC5A6
   Evidence: PMID 16415531

1728. MAR06424
   alpha-tocotrienol [cytosol] ⇌ alpha-tocotrienol [extracellular]

1729. MAR06439
   gamma-tocotrienol [extracellular] → gamma-tocotrienol [cytosol] Closed in the default model.

1730. MAR06440
   gamma-tocotrienol [cytosol] → gamma-tocotrienol [endoplasmic reticulum] Closed in the default model.

1731. MAR06462
   gamma-tocopherol [cytosol] ⇌ gamma-tocopherol [extracellular]

1732. MAR06474
   alpha-tocopherol [cytosol] ⇌ alpha-tocopherol [extracellular]
   Genes: NPC1L1 and SCARB1

1733. MAR06512
   FAD [cytosol] ⇌ FAD [extracellular]
   Genes: MTREX or PHPT1 or MTMR1 or PLPP1 or TRNT1 or MTMR2 or SGPP1 or MTMR6 or PLPP2 or PLPP3 or SGPP2
   Evidence: PMID 14977409, 17466261

1734. MAR06516
   hydrogen-cyanide [cytosol] ⇌ hydrogen-cyanide [extracellular]

1735. MAR06628
   retinol [extracellular] → retinol [cytosol]
   Genes: (RBP1 and STRA6 and RBP4) or (RBP2 and STRA6 and RBP4)

1736. MAR06629
   retinol [cytosol] ⇌ retinol [endoplasmic reticulum]

1737. MAR07109
   benzo[a]pyrene [extracellular] → benzo[a]pyrene [cytosol] Closed in the default model.

1738. MAR07111
   naphthalene [extracellular] → naphthalene [cytosol] Closed in the default model.

1739. MAR07113
   aflatoxin B1 [extracellular] → aflatoxin B1 [cytosol] Closed in the default model.

1740. MAR07115
   trichloroethene [extracellular] → trichloroethene [cytosol] Closed in the default model.

1741. MAR07117
   bromobenzene [extracellular] → bromobenzene [cytosol] Closed in the default model.

1742. MAR07119
   7,12-dimethylbenz[a]anthracene [extracellular] → 7,12-dimethylbenz[a]anthracene [cytosol] Closed in the default model.

1743. MAR07121
   4-(n-nitrosomethylamino)-1-(3-pyridyl)-1-butanone [extracellular] → 4-(n-nitrosomethylamino)-1-(3-pyridyl)-1-butanone [cytosol]

1744. MAR07123
   1-nitronaphthalene [extracellular] → 1-nitronaphthalene [cytosol] Closed in the default model.

1745. MAR07125
   1,1-dichloroethylene [extracellular] → 1,1-dichloroethylene [cytosol] Closed in the default model.

1746. MAR07127
   1,2-dibromoethane [extracellular] → 1,2-dibromoethane [cytosol] Closed in the default model.

1747. MAR07223
   heparan sulfate proteoglycan [Golgi apparatus] → heparan sulfate proteoglycan [extracellular]

1748. MAR07224
   heparan sulfate proteoglycan [extracellular] → heparan sulfate proteoglycan [lysosome]

1749. MAR07253
   xylitol [cytosol] ⇌ xylitol [extracellular]

1750. MAR07372
   keratan sulfate I [Golgi apparatus] → keratan sulfate I [extracellular] Closed in the default model.

1751. MAR07374
   keratan sulfate I [extracellular] → keratan sulfate I [lysosome]

1752. MAR07453
   keratan sulfate II (core 2-linked) [Golgi apparatus] → keratan sulfate II (core 2-linked) [extracellular]

1753. MAR07454
   keratan sulfate II (core 2-linked) [extracellular] → keratan sulfate II (core 2-linked) [lysosome]

1754. MAR07482
   keratan sulfate II (core 4-linked) [Golgi apparatus] → keratan sulfate II (core 4-linked) [extracellular]

1755. MAR07483
   keratan sulfate II (core 4-linked) [extracellular] → keratan sulfate II (core 4-linked) [lysosome]

1756. MAR07499
   chondroitin sulfate A (GalNAc4S-GlcA) proteoglycan [Golgi apparatus] → chondroitin sulfate A (GalNAc4S-GlcA) proteoglycan [extracellular]
   Genes: SLC29A2

1757. MAR07500
   chondroitin sulfate A (GalNAc4S-GlcA) proteoglycan [extracellular] → chondroitin sulfate A (GalNAc4S-GlcA) proteoglycan [lysosome]

1758. MAR07511
   chondroitin sulfate B - dermatan sulfate (IdoA2S-GalNAc4S) proteoglycan [Golgi apparatus] → chondroitin sulfate B - dermatan sulfate (IdoA2S-GalNAc4S) proteoglycan [extracellular] Closed in the default model.

1759. MAR07512
   chondroitin sulfate B - dermatan sulfate (IdoA2S-GalNAc4S) proteoglycan [extracellular] → chondroitin sulfate B - dermatan sulfate (IdoA2S-GalNAc4S) proteoglycan [lysosome]

1760. MAR07523
   chondroitin sulfate C (GalNAc6S-GlcA) proteoglycan [Golgi apparatus] → chondroitin sulfate C (GalNAc6S-GlcA) proteoglycan [extracellular] Closed in the default model.

1761. MAR07524
   chondroitin sulfate C (GalNAc6S-GlcA) proteoglycan [extracellular] → chondroitin sulfate C (GalNAc6S-GlcA) proteoglycan [lysosome]

1762. MAR07539
   chondroitin sulfate D (GlcNAc6S-GlcA2S) proteoglycan [Golgi apparatus] → chondroitin sulfate D (GlcNAc6S-GlcA2S) proteoglycan [extracellular] Closed in the default model.

1763. MAR07540
   chondroitin sulfate D (GlcNAc6S-GlcA2S) proteoglycan [extracellular] → chondroitin sulfate D (GlcNAc6S-GlcA2S) proteoglycan [lysosome]

1764. MAR07555
   chondroitin sulfate E (GalNAc4,6diS-GlcA) proteoglycan [Golgi apparatus] → chondroitin sulfate E (GalNAc4,6diS-GlcA) proteoglycan [extracellular]

1765. MAR07556
   chondroitin sulfate E (GalNAc4,6diS-GlcA) proteoglycan [extracellular] → chondroitin sulfate E (GalNAc4,6diS-GlcA) proteoglycan [lysosome]

1766. MAR07579
   PA6 [Golgi apparatus] → PA6 [extracellular] Closed in the default model.

1767. MAR07581
   PA6 [extracellular] → PA6 [lysosome]

1768. MAR07583
   n2m2nmasn [Golgi apparatus] ⇌ n2m2nmasn [extracellular]

1769. MAR07584
   n2m2nmasn [extracellular] → n2m2nmasn [lysosome]

1770. MAR07608
   2-acetyl-1-alkyl-sn-glycero-3-phosphocholine [cytosol] ⇌ 2-acetyl-1-alkyl-sn-glycero-3-phosphocholine [extracellular]

1771. MAR07609
   1-organyl-2-lyso-sn-glycero-3-phosphocholine [cytosol] ⇌ 1-organyl-2-lyso-sn-glycero-3-phosphocholine [extracellular]

1772. MAR07634
   3 5-hydroxy-L-tryptophan [cytosol] + 2 ATP [cytosol] + 2 H2O [cytosol] → 3 5-hydroxy-L-tryptophan [extracellular] + 2 ADP [cytosol] + 2 H+ [cytosol] + 2 Pi [cytosol]
   Genes: SLC18A1 or SLC18A2

1773. MAR07635
   3 adrenaline [cytosol] + 2 ATP [cytosol] + 2 H2O [cytosol] → 2 ADP [cytosol] + 3 adrenaline [extracellular] + 2 H+ [cytosol] + 2 Pi [cytosol]
   Genes: SLC18A1 or SLC18A2 Closed in the default model.

1774. MAR09192
   adrenaline [cytosol] ⇌ adrenaline [extracellular]
   Genes: SLC22A2 or SLC29A4 or SLC22A1

1775. MAR07679
   1-methylnicotinamide [cytosol] + ATP [cytosol] + H2O [cytosol] → 1-methylnicotinamide [extracellular] + ADP [cytosol] + H+ [cytosol] + Pi [cytosol] Closed in the default model.

1776. MAR09618
   1-methylnicotinamide [cytosol] ⇌ 1-methylnicotinamide [extracellular]
   Genes: SLC22A2 or SLC22A1

1777. MAR07680
   cys-gly [extracellular] + 2 H+ [extracellular] → cys-gly [cytosol] + 2 H+ [cytosol]
   Genes: SLC15A1 or SLC15A2 Closed in the default model.

1778. MAR07690
   PNP [cytosol] → PNP [extracellular] Closed in the default model.

1779. MAR07691
   ATP [cytosol] + cAMP [cytosol] + H2O [cytosol] → ADP [cytosol] + cAMP [extracellular] + H+ [cytosol] + Pi [cytosol]
   Genes: ABCC5 or ABCC11 or ABCC4

1780. MAR07692
   ATP [cytosol] + cGMP [cytosol] + H2O [cytosol] → ADP [cytosol] + cGMP [extracellular] + H+ [cytosol] + Pi [cytosol]
   Genes: ABCC5 or ABCC11 or ABCC4

1781. MAR07735
   heme [cytosol] ⇌ heme [extracellular]
   Genes: SLC46A1
   Evidence: PMID 17129779

1782. MAR07774
   NAD+ [cytosol] → NAD+ [extracellular]

1783. MAR07781
   ADP [cytosol] → ADP [extracellular] Closed in the default model.

1784. MAR07787
   CTP [cytosol] → CTP [extracellular] Closed in the default model.

1785. MAR07798
   CO [cytosol] ⇌ CO [extracellular]

1786. MAR07896
   ethanolamine [cytosol] ⇌ ethanolamine [extracellular]

1787. MAR07898
   ITP [cytosol] ⇌ ITP [extracellular]

1788. MAR07900
   dITP [cytosol] ⇌ dITP [extracellular]

1789. MAR07903
   malonate [cytosol] → malonate [extracellular] Closed in the default model.

1790. MAR07904
   Na+ [extracellular] + selenate [extracellular] → Na+ [cytosol] + selenate [cytosol]
   Genes: SLC13A1

1791. MAR07905
   ADP-ribose [cytosol] ⇌ ADP-ribose [extracellular]
   Genes: CD38

1792. MAR07906
   dihydroneopterin [cytosol] → dihydroneopterin [extracellular] Closed in the default model.

1793. MAR07961
   6beta-hydroxytestosterone [cytosol] → 6beta-hydroxytestosterone [extracellular] Closed in the default model.

1794. MAR07964
   ATP [cytosol] + estrone-glucuronide [cytosol] + H2O [cytosol] → ADP [cytosol] + estrone-glucuronide [extracellular] + H+ [cytosol] + Pi [cytosol]
   Genes: ABCC3 Closed in the default model.

1795. MAR07967
   androsterone-glucuronide [cytosol] + ATP [cytosol] + H2O [cytosol] → ADP [cytosol] + androsterone-glucuronide [extracellular] + H+ [cytosol] + Pi [cytosol]
   Genes: ABCC1

1796. MAR07975
   5alpha-dihydrotestosterone-sulfate [cytosol] → 5alpha-dihydrotestosterone-sulfate [extracellular] Closed in the default model.

1797. MAR07979
   testosterone sulfate [cytosol] → testosterone sulfate [extracellular] Closed in the default model.

1798. MAR07982
   ATP [cytosol] + etiocholan-3alpha-ol-17-one 3-glucuronide [cytosol] + H2O [cytosol] → ADP [cytosol] + etiocholan-3alpha-ol-17-one 3-glucuronide [extracellular] + H+ [cytosol] + Pi [cytosol]
   Genes: ABCC1

1799. MAR07986
   16-glucuronide-estriol [cytosol] + ATP [cytosol] + H2O [cytosol] → 16-glucuronide-estriol [extracellular] + ADP [cytosol] + H+ [cytosol] + Pi [cytosol]
   Genes: ABCC1 Closed in the default model.

1800. MAR07990
   5alpha-dihydrotestosterone-glucuronide [cytosol] + ATP [cytosol] + H2O [cytosol] → 5alpha-dihydrotestosterone-glucuronide [extracellular] + ADP [cytosol] + H+ [cytosol] + Pi [cytosol]
   Genes: ABCC1 Closed in the default model.

1801. MAR07994
   vitamin D2 [cytosol] ⇌ vitamin D2 [extracellular]

1802. MAR07997
   25-hydroxyvitamin D2 [cytosol] ⇌ 25-hydroxyvitamin D2 [extracellular]

1803. MAR08010
   calcidiol [cytosol] ⇌ calcidiol [extracellular]

1804. MAR08023
   [protein]-L-lysine [cytosol] → [protein]-L-lysine [extracellular] Closed in the default model.

1805. Peptide (Lysine) Nuclear Transport via Diffusion (MAR01597), EC 3.1.4.17
   [protein]-L-lysine [extracellular] ⇌ [protein]-L-lysine [nucleus]

1806. MAR08031
   debrisoquin [cytosol] ⇌ debrisoquin [extracellular]
   Genes: SLC22A2

1807. MAR08033
   4-hydroxy-debrisoquine [cytosol] ⇌ 4-hydroxy-debrisoquine [extracellular]

1808. MAR08035
   4-nitrocatechol [cytosol] → 4-nitrocatechol [extracellular] Closed in the default model.

1809. MAR08039
   coumarin [cytosol] → coumarin [extracellular] Closed in the default model.

1810. MAR08041
   umbelliferone [cytosol] → umbelliferone [extracellular] Closed in the default model.

1811. MAR08042
   antipyrine [cytosol] ⇌ antipyrine [extracellular]

1812. MAR08044
   edaravone [cytosol] ⇌ edaravone [extracellular]

1813. MAR08045
   omeprazole [cytosol] ⇌ omeprazole [extracellular]

1814. MAR08047
   5-hydroxy-omeprazole [cytosol] ⇌ 5-hydroxy-omeprazole [extracellular]

1815. MAR08048
   paclitaxel [cytosol] → paclitaxel [extracellular] Closed in the default model.

1816. MAR08050
   6-hydroxypaclitaxel [cytosol] → 6-hydroxypaclitaxel [extracellular] Closed in the default model.

1817. MAR08051
   tolbutamide [cytosol] → tolbutamide [extracellular] Closed in the default model.

1818. MAR08053
   4-hydroxy-tolbutamide [cytosol] → 4-hydroxy-tolbutamide [extracellular] Closed in the default model.

1819. MAR08054
   nifedipine [cytosol] → nifedipine [extracellular] Closed in the default model.

1820. MAR08056
   hydroxy-nifedipine [cytosol] → hydroxy-nifedipine [extracellular] Closed in the default model.

1821. MAR08057
   ebastine [cytosol] → ebastine [extracellular] Closed in the default model.

1822. MAR08061
   hydroxylated-ebastine [cytosol] → hydroxylated-ebastine [extracellular] Closed in the default model.

1823. MAR08073
   deoxyribose [cytosol] ⇌ deoxyribose [extracellular]

1824. MAR08079
   2-methylcitrate [cytosol] ⇌ 2-methylcitrate [extracellular]

1825. MAR08080
   3,4-dihydroxyphenylethyleneglycol [cytosol] ⇌ 3,4-dihydroxyphenylethyleneglycol [extracellular]

1826. MAR08095
   norepinephrine sulfate [cytosol] → norepinephrine sulfate [extracellular]

1827. MAR08101
   4-nitrophenyl-sulfate [cytosol] → 4-nitrophenyl-sulfate [extracellular] Closed in the default model.

1828. MAR08103
   4-pyridoxate [cytosol] + ATP [cytosol] + H2O [cytosol] → 4-pyridoxate [extracellular] + ADP [cytosol] + H+ [cytosol] + Pi [cytosol]

1829. MAR08104
   5-alpha-dihydrotestosterone [cytosol] ⇌ 5-alpha-dihydrotestosterone [extracellular]

1830. MAR08154
   gal-glcnac-gal-globoside [cytosol] → gal-glcnac-gal-globoside [extracellular] Closed in the default model.

1831. MAR08158
   sialyl(1,3)-sialyl(2,6)-galactosylgloboside [cytosol] ⇌ sialyl(1,3)-sialyl(2,6)-galactosylgloboside [extracellular]

1832. MAR08161
   sialyl(2,3)-sialyl(2,6)-galactosylgloboside [cytosol] ⇌ sialyl(2,3)-sialyl(2,6)-galactosylgloboside [extracellular]

1833. MAR08164
   disialylgalactosylgloboside [cytosol] → disialylgalactosylgloboside [extracellular] Closed in the default model.

1834. MAR08214
   digalactosylceramidesulfate [cytosol] ⇌ digalactosylceramidesulfate [extracellular]

1835. MAR08223
   fucosyl-galactosylgloboside [cytosol] → fucosyl-galactosylgloboside [extracellular] Closed in the default model.

1836. MAR08225
   acetyl-CoA [cytosol] ⇌ acetyl-CoA [Golgi apparatus]
   Genes: SLC33A1

1837. MAR08229
   9-O-acetylated-GD3 [cytosol] ⇌ 9-O-acetylated-GD3 [extracellular]

1838. MAR08231
   9-O-acetylated-GT3 [cytosol] ⇌ 9-O-acetylated-GT3 [extracellular]

1839. MAR08240
   sphinganine-1-phosphate [cytosol] ⇌ sphinganine-1-phosphate [extracellular]

1840. MAR08247
   sphingosylphosphorylcholine [cytosol] → sphingosylphosphorylcholine [extracellular] Closed in the default model.

1841. MAR08253
   galgalgalthcrm heparan sulfate [cytosol] → galgalgalthcrm heparan sulfate [extracellular] Closed in the default model.

1842. MAR08266
   fucacgalfucgalacglcgalgluside heparan sulfate [cytosol] → fucacgalfucgalacglcgalgluside heparan sulfate [extracellular] Closed in the default model.

1843. MAR08270
   fucgalfucgalacglcgalgluside heparan sulfate [cytosol] → fucgalfucgalacglcgalgluside heparan sulfate [extracellular] Closed in the default model.

1844. MAR08273
   glycolipid [cytosol] → glycolipid [extracellular] Closed in the default model.

1845. MAR08283
   galfuc12gal14acglcgalgluside heparan sulfate [cytosol] → galfuc12gal14acglcgalgluside heparan sulfate [extracellular] Closed in the default model.

1846. MAR08290
   type III A glycolipid [cytosol] → type III A glycolipid [extracellular] Closed in the default model.

1847. MAR08297
   type IIIAb [cytosol] → type IIIAb [extracellular] Closed in the default model.

1848. MAR08300
   galfucgalacglcgal14acglcgalgluside heparan sulfate [cytosol] → galfucgalacglcgal14acglcgalgluside heparan sulfate [extracellular] Closed in the default model.

1849. MAR08304
   galgalfucfucgalacglcgalacglcgal14acglcgalgluside heparan sulfate [cytosol] → galgalfucfucgalacglcgalacglcgal14acglcgalgluside heparan sulfate [extracellular] Closed in the default model.

1850. MAR08311
   fucfucfucgalacglc13galacglcgal14acglcgalgluside heparan sulfate [cytosol] ⇌ fucfucfucgalacglc13galacglcgal14acglcgalgluside heparan sulfate [extracellular]

1851. MAR08313
   fucfuc132galacglcgal14acglcgalgluside heparan sulfate [cytosol] → fucfuc132galacglcgal14acglcgalgluside heparan sulfate [extracellular] Closed in the default model.

1852. MAR08315
   fucfucfucgalacglcgal14acglcgalgluside heparan sulfate [cytosol] → fucfucfucgalacglcgal14acglcgalgluside heparan sulfate [extracellular] Closed in the default model.

1853. MAR08321
   IV3Neu5Ac,III4Fuc-Lc4Cer [cytosol] → IV3Neu5Ac,III4Fuc-Lc4Cer [extracellular] Closed in the default model.

1854. MAR08324
   lacto-N-fucopentaosyl-III-ceramide [cytosol] → lacto-N-fucopentaosyl-III-ceramide [extracellular] Closed in the default model.

1855. MAR08329
   3,8-LD1 [cytosol] → 3,8-LD1 [extracellular] Closed in the default model.

1856. MAR08336
   III3Fuc-nLc6Cer [cytosol] → III3Fuc-nLc6Cer [extracellular] Closed in the default model.

1857. MAR08339
   VI3NeuAc-nLc6Cer [cytosol] → VI3NeuAc-nLc6Cer [extracellular] Closed in the default model.

1858. MAR08340
   L-arabinose [cytosol] ⇌ L-arabinose [extracellular]

1859. MAR08343
   L-arabitol [cytosol] → L-arabitol [extracellular]

1860. MAR08374
   chitin-component [cytosol] → chitin-component [extracellular] Closed in the default model.

1861. MAR08408
   H2O2 [cytosol] ⇌ H2O2 [extracellular]

1862. MAR08420
   2,6-dimethylheptanoyl-carnitine [cytosol] → 2,6-dimethylheptanoyl-carnitine [extracellular] Closed in the default model.

1863. MAR08520
   1-alkyl-2-lysoglycerol-3-phosphocholine [cytosol] → 1-alkyl-2-lysoglycerol-3-phosphocholine [extracellular] Closed in the default model.

1864. MAR08536
   tyramine-O-sulfate [cytosol] → tyramine-O-sulfate [extracellular] Closed in the default model.

1865. MAR08567
   maltodecaose [cytosol] → maltodecaose [extracellular] Closed in the default model.

1866. MAR08586
   maltose [cytosol] ⇌ maltose [extracellular]
   Genes: SLC2A3

1867. MAR08593
   androsterone [cytosol] ⇌ androsterone [extracellular]

1868. MAR08595
   limonene [cytosol] ⇌ limonene [extracellular]

1869. MAR08597
   (-)-trans-carveol [cytosol] ⇌ (-)-trans-carveol [extracellular]

1870. MAR08599
   perillyl alcohol [cytosol] → perillyl alcohol [extracellular] Closed in the default model.

1871. MAR08600
   (+)-alpha-pinene [cytosol] → (+)-alpha-pinene [extracellular] Closed in the default model.

1872. MAR08602
   alpha-pinene-oxide [cytosol] → alpha-pinene-oxide [extracellular] Closed in the default model.

1873. MAR08612
   aquacob(III)alamin [extracellular] → aquacob(III)alamin [cytosol]

1874. MAR08636
   cytosine [cytosol] ⇌ cytosine [extracellular]
   Genes: SLC29A2

1875. MAR08678
   cortisol [cytosol] ⇌ cortisol [extracellular]

1876. MAR08679
   corticosterone [cytosol] ⇌ corticosterone [extracellular]

1877. MAR08686
   3-mercaptolactate-cysteine-disulfide [cytosol] → 3-mercaptolactate-cysteine-disulfide [extracellular] Closed in the default model.

1878. MAR08696
   beta-carotene [cytosol] ⇌ beta-carotene [extracellular]

1879. MAR08723
   dopamine-3-O-sulfate [cytosol] → dopamine-3-O-sulfate [extracellular]

1880. MAR08732
   3 Na+ [extracellular] + selenate [extracellular] → 3 Na+ [cytosol] + selenate [cytosol]
   Genes: SLC13A1 Closed in the default model.

1881. MAR08760
   D-tagatose [extracellular] → D-tagatose [cytosol]

1882. MAR08797
   phenylacetylglutamine [cytosol] ⇌ phenylacetylglutamine [extracellular]

1883. MAR08846
   dehydroascorbic acid [cytosol] → dehydroascorbic acid [extracellular]
   Genes: SLC2A3 or SLC2A1 or SLC2A4 Closed in the default model.

1884. MAR08849
   3,5,3-triiodothyronine-4-sulfate [cytosol] → 3,5,3-triiodothyronine-4-sulfate [extracellular] Closed in the default model.

1885. MAR08850
   ATP [cytosol] + H2O [cytosol] + testosterone glucuronide [cytosol] → ADP [cytosol] + H+ [cytosol] + Pi [cytosol] + testosterone glucuronide [extracellular]
   Genes: ABCC1 Closed in the default model.

1886. MAR08852
   testosterone [cytosol] ⇌ testosterone [extracellular]

1887. MAR08853
   3 Na+ [extracellular] + thiosulfate [extracellular] → 3 Na+ [cytosol] + thiosulfate [cytosol]
   Genes: SLC13A1 Closed in the default model.

1888. MAR08854
   thromboxane A2 [cytosol] ⇌ thromboxane A2 [extracellular]

1889. MAR08863
   12-hydroxydodecanoic acid [cytosol] → 12-hydroxydodecanoic acid [extracellular] Closed in the default model.

1890. MAR08864
   14-hydroxytetradecanoic acid [cytosol] → 14-hydroxytetradecanoic acid [extracellular] Closed in the default model.

1891. MAR08865
   16-hydroxyhexadecanoic acid [cytosol] → 16-hydroxyhexadecanoic acid [extracellular] Closed in the default model.

1892. MAR08866
   19-hydroxytestosterone [cytosol] → 19-hydroxytestosterone [extracellular] Closed in the default model.

1893. MAR08869
   aflatoxin B1-exo-8,9-epoxide [cytosol] → aflatoxin B1-exo-8,9-epoxide [extracellular] Closed in the default model.

1894. MAR08870
   estradiol-17beta [cytosol] ⇌ estradiol-17beta [extracellular]

1895. MAR08873
   IV3NeuAc,III3Fuc-nLc4Cer [cytosol] → IV3NeuAc,III3Fuc-nLc4Cer [extracellular] Closed in the default model.

1896. MAR08878
   globoside [cytosol] ⇌ globoside [extracellular]

1897. MAR08881
   GD1beta [cytosol] ⇌ GD1beta [extracellular]

1898. MAR08883
   GD1c [cytosol] ⇌ GD1c [extracellular]

1899. MAR08889
   betaine [extracellular] + 2 Na+ [extracellular] → betaine [cytosol] + 2 Na+ [cytosol]
   Genes: SLC6A12 Closed in the default model.

1900. MAR08892, EC 3.6.3.10
   ATP [cytosol] + H2O [cytosol] + K+ [extracellular] → ADP [cytosol] + H+ [cytosol] + K+ [cytosol] + Pi [cytosol]
   Genes: (ATP4A and ATP4B) or (ATP12A and ATP4B) Closed in the default model.

1901. MAR08893
   glycerate [cytosol] → glycerate [extracellular]

1902. MAR08896
   GP1calpha [cytosol] ⇌ GP1calpha [extracellular]

1903. MAR08898
   GP1c [cytosol] → GP1c [extracellular] Closed in the default model.

1904. MAR08899
   GQ1balpha [cytosol] ⇌ GQ1balpha [extracellular]

1905. MAR08901
   GQ1b [cytosol] ⇌ GQ1b [extracellular]

1906. MAR08903
   GT1a [cytosol] → GT1a [extracellular] Closed in the default model.

1907. MAR08905
   4-hydroxy-17beta-estradiol [cytosol] → 4-hydroxy-17beta-estradiol [extracellular] Closed in the default model.

1908. MAR08907
   4-hydroxyphenylacetate [cytosol] ⇌ 4-hydroxyphenylacetate [extracellular]

1909. MAR08913
   lactose [Golgi apparatus] → lactose [cytosol] Closed in the default model.

1910. MAR08763
   lactose [cytosol] → lactose [lysosome] Closed in the default model.

1911. MAR08925
   Na+ [extracellular] + NH3 [cytosol] → Na+ [cytosol] + NH3 [extracellular]
   Genes: SLC9A3 or SLC9A1 or SLC9A2 Closed in the default model.

1912. MAR08927
   (1R,2S)-naphthalene 1,2-oxide [cytosol] → (1R,2S)-naphthalene 1,2-oxide [extracellular] Closed in the default model.

1913. MAR08931
   progesterone [cytosol] ⇌ progesterone [extracellular]

1914. MAR09173
   XTP [cytosol] ⇌ XTP [extracellular]

1915. MAR09175
   itaconate [cytosol] → itaconate [extracellular] Closed in the default model.

1916. MAR09176
   estriol [cytosol] ⇌ estriol [extracellular]

1917. MAR09182
   D-arginine [cytosol] ⇌ D-arginine [extracellular]

1918. MAR09183
   ADP-glucose [cytosol] ⇌ ADP-glucose [extracellular]

1919. MAR09184
   ADP-mannose [cytosol] ⇌ ADP-mannose [extracellular]

1920. MAR09185
   D-ribulose [cytosol] ⇌ D-ribulose [extracellular]

1921. MAR09187
   glucose-1,6-bisphosphate [cytosol] ⇌ glucose-1,6-bisphosphate [extracellular]

1922. MAR09188
   hyodeoxycholate [cytosol] → hyodeoxycholate [extracellular] Closed in the default model.

1923. MAR09189
   glycodeoxycholate [cytosol] → glycodeoxycholate [extracellular] Closed in the default model.

1924. MAR09193
   agmatine [cytosol] ⇌ agmatine [extracellular]
   Genes: SLC22A2

1925. MAR09608
   lipoic acid [extracellular] + 2 Na+ [extracellular] → lipoic acid [cytosol] + 2 Na+ [cytosol]
   Genes: SLC5A6

1926. MAR09610
   Na+ [extracellular] + succinate [extracellular] → Na+ [cytosol] + succinate [cytosol]
   Genes: SLC13A2 Closed in the default model.

1927. MAR09636
   L-iduronic acid [cytosol] → L-iduronic acid [extracellular]

1928. MAR09638
   4-aminobutanal [cytosol] → 4-aminobutanal [extracellular] Closed in the default model.

1929. MAR09639
   alloxan [cytosol] → alloxan [extracellular] Closed in the default model.

1930. MAR09641
   sphingosine [cytosol] ⇌ sphingosine [extracellular]

1931. MAR09642
   ADP-ribose-2-phosphate [cytosol] → ADP-ribose-2-phosphate [extracellular] Closed in the default model.

1932. MAR09643
   G00040 [cytosol] → G00040 [extracellular] Closed in the default model.

1933. MAR09644
   G00079 [cytosol] ⇌ G00079 [extracellular]

1934. MAR09645
   G00082 [cytosol] → G00082 [extracellular] Closed in the default model.

1935. MAR09647
   V3(NeuAc)2-Gb5Cer [cytosol] ⇌ V3(NeuAc)2-Gb5Cer [extracellular]

1936. MAR09651
   G00086 [cytosol] → G00086 [extracellular] Closed in the default model.

1937. MAR09652
   homovanillate [cytosol] → homovanillate [extracellular] Closed in the default model.

1938. MAR09656
   4-hydroxyretinoic acid [cytosol] → 4-hydroxyretinoic acid [extracellular] Closed in the default model.

1939. MAR09657
   3-deoxy-D-glycero-D-galacto-2-nonulosonic acid [cytosol] ⇌ 3-deoxy-D-glycero-D-galacto-2-nonulosonic acid [extracellular]

1940. MAR09659
   eumelanin [cytosol] → eumelanin [extracellular] Closed in the default model.

1941. MAR09720
   dolichol [cytosol] → dolichol [extracellular]

1942. MAR09728
   glycogen [cytosol] ⇌ glycogen [extracellular]

1943. MAR04312
   D-glucitol [cytosol] ⇌ D-glucitol [extracellular]
   Genes: ARCN1 or COPE or COPA or COPB1 or COPG2 or COPG1 or COPB2

1944. MAR08430
   creatine-phosphate [mitochondria] → creatine-phosphate [cytosol] Closed in the default model.

1945. Transport of Creatine Phosphate, Extracellular (Assumed Diffusion) (MAR09927)
   creatine-phosphate [cytosol] ⇌ creatine-phosphate [extracellular]

1946. MAR08070
   (S)-3-sulfolactate [mitochondria] → (S)-3-sulfolactate [cytosol]

1947. MAR08071
   (S)-3-sulfolactate [cytosol] → (S)-3-sulfolactate [extracellular]

1948. MAR09015
   SAM [cytosol] → SAM [mitochondria]
   Genes: SLC25A26
   Evidence: PMID 14674884

1949. MAR09019
   CDP [cytosol] → CDP [mitochondria]

1950. MAR00166
   pentanoyl-CoA [cytosol] ⇌ pentanoyl-CoA [mitochondria]

1951. MAR00172
   heptanoyl-CoA [cytosol] → heptanoyl-CoA [mitochondria] Closed in the default model.

1952. MAR00175
   octanoyl-CoA [cytosol] → octanoyl-CoA [mitochondria] Closed in the default model.

1953. MAR00178
   nonanoyl-CoA [cytosol] → nonanoyl-CoA [mitochondria] Closed in the default model.

1954. MAR00182
   decanoyl-CoA [cytosol] ⇌ decanoyl-CoA [mitochondria]

1955. MAR00185
   undecanoyl-CoA [cytosol] → undecanoyl-CoA [mitochondria] Closed in the default model.

1956. MAR00578
   acyl-CoA pool [cytosol] → acyl-CoA pool [mitochondria]
   Evidence: PMID 1550861

1957. MAR00587
   CL pool [cytosol] ⇌ CL pool [mitochondria]

1958. MAR00962
   5(S)-HPETE [cytosol] ⇌ 5(S)-HPETE [mitochondria]

1959. MAR01145
   5-oxo-6-trans-LTB4 [cytosol] ⇌ 5-oxo-6-trans-LTB4 [mitochondria]

1960. MAR01173
   3-oxo-10(R)-hydroxy-octadeca-(6E,8E,12Z)-trienoate [cytosol] ⇌ 3-oxo-10(R)-hydroxy-octadeca-(6E,8E,12Z)-trienoate [mitochondria]

1961. MAR01187
   5-oxo-(6E)-12-epi-LTB4 [cytosol] ⇌ 5-oxo-(6E)-12-epi-LTB4 [mitochondria]

1962. MAR01215
   3-oxo-10(S)-hydroxy-octadeca-(6E,8E,12Z)-trienoate [cytosol] ⇌ 3-oxo-10(S)-hydroxy-octadeca-(6E,8E,12Z)-trienoate [mitochondria]

1963. MAR01243
   20-COOH-10,11-dihydro-LTB4 [cytosol] ⇌ 20-COOH-10,11-dihydro-LTB4 [mitochondria]

1964. MAR01267
   10,11-dihydro-LTB4-CoA [cytosol] → 10,11-dihydro-LTB4-CoA [mitochondria] Closed in the default model.

1965. MAR01284
   10,11-dihydro-12-epi-LTB4 [cytosol] ⇌ 10,11-dihydro-12-epi-LTB4 [mitochondria]

1966. MAR01572
   HMG-CoA [cytosol] ⇌ HMG-CoA [mitochondria]

1967. MAR01602
   5beta-cholestan-3alpha,7alpha,12alpha-triol [cytosol] ⇌ 5beta-cholestan-3alpha,7alpha,12alpha-triol [mitochondria]
   Evidence: PMID 12543708

1968. MAR01925
   cholesterol-STAR [cytosol] → cholesterol-STAR [mitochondria] Closed in the default model.

1969. MAR01930
   isocaproic-aldehyde [mitochondria] → isocaproic-aldehyde [cytosol]

1970. MAR08100
   isocaproic-aldehyde [cytosol] ⇌ isocaproic-aldehyde [extracellular]

1971. MAR01936
   pregnenolone [cytosol] ⇌ pregnenolone [mitochondria]

1972. MAR01994
   11-deoxycortisol [cytosol] → 11-deoxycortisol [mitochondria]
   Evidence: PMID 15583024 Closed in the default model.

1973. MAR01997
   cortisol [cytosol] ⇌ cortisol [mitochondria]

1974. MAR02008
   11-deoxycorticosterone [cytosol] → 11-deoxycorticosterone [mitochondria]
   Evidence: PMID 15583024

1975. MAR02012
   aldosterone [mitochondria] → aldosterone [cytosol]

1976. MAR02013
   aldosterone [cytosol] ⇌ aldosterone [extracellular]

1977. MAR02065
   estrone-2,3-quinone [cytosol] ⇌ estrone-2,3-quinone [mitochondria]

1978. MAR02080
   estrone-3,4-quinone [cytosol] ⇌ estrone-3,4-quinone [mitochondria]

1979. MAR02094
   17beta-estradiol-3,4-quinone [cytosol] + H+ [inner mitochondria] → 17beta-estradiol-3,4-quinone [mitochondria] + H+ [mitochondria]

1980. MAR02105
   17beta-estradiol-2,3-quinone [cytosol] ⇌ 17beta-estradiol-2,3-quinone [mitochondria]